. (ModelSEED/MicrobiomeNotebooks): Amino sugar and nucleotide sugar metabolism
Organism: an organism or community that the file does not name
7 reactions and 11 genes.
The model file names no subsystems; reactions are grouped by the subsystem or pathway that their identifiers have in BiGG, VMH, KEGG or MetaCyc, so a group may be only a fragment of its pathway.

1. UDP-N-acetylmuramate:NADP+ oxidoreductase (rxn02285_c0), EC 1.1.1.158, 1.3.1.98
   NADP + UDP-MurNAc <-> NADPH + H+ + UDP-N-acetylglucosamine enolpyruvate  (cytosol)
   Genes: BGDBBA_11365 or BGDBBA_11365

2. chitobiose N-acetylglucosaminohydrolase (rxn00016_c0), EC 3.2.1.52
   H2O + Chitobiose -> 2 N-Acetyl-D-glucosamine  (cytosol)
   Genes: BGDBBA_05695 or BGDBBA_02120

3. Acetyl-CoA:D-glucosamine-1-phosphate N-acetyltransferase (rxn03638_c0), EC 2.3.1.157
   Acetyl-CoA + D-Glucosamine1-phosphate -> CoA + H+ + N-Acetyl-D-glucosamine1-phosphate  (cytosol)
   Genes: BGDBBA_04095 and (BGDBBA_04095 or BGDBBA_10425)

4. UTP:N-acetyl-alpha-D-glucosamine-1-phosphate uridylyltransferase (rxn00293_c0), EC 2.7.7.23
   UTP + N-Acetyl-D-glucosamine1-phosphate -> PPi + UDP-N-acetylglucosamine  (cytosol)
   Genes: (BGDBBA_04095 and (BGDBBA_04095 or BGDBBA_10425)) or BGDBBA_11165

5. Phosphoenolpyruvate:UDP-N-acetyl-D-glucosamine 1-carboxyvinyl-transferase (rxn00461_c0), EC 2.5.1.7
   UDP-N-acetylglucosamine + Phosphoenolpyruvate -> Phosphate + UDP-N-acetylglucosamine enolpyruvate  (cytosol)
   Genes: BGDBBA_02985

6. UDP-N-acetyl-D-glucosamine 4-epimerase (rxn00295_c0), EC 5.1.3.2, 5.1.3.7
   UDP-N-acetylglucosamine -> UDP-N-acetyl-D-galactosamine  (cytosol)

7. D-Glucosamine 1-phosphate 1,6-phosphomutase (rxn01485_c0), EC 5.4.2.10
   D-Glucosamine1-phosphate <-> D-Glucosamine phosphate  (cytosol)
   Genes: BGDBBA_01570 or BGDBBA_11075 or BGDBBA_11080 or BGDBBA_11245

Genes: BGDBBA_11365, BGDBBA_02985, BGDBBA_05695, BGDBBA_02120, BGDBBA_04095, BGDBBA_10425, BGDBBA_01570, BGDBBA_11075, BGDBBA_11080, BGDBBA_11245, BGDBBA_11165